Pentose and glucuronate interconversions in Homo sapiens
Subsystem of EC_HMR_wBiomass (SysBioChalmers/EnzymeConstrained_humanModels), a genome-scale metabolic model of Homo sapiens. It holds 10 reactions.
The model file names no subsystems; reactions are grouped by the subsystem or pathway that their identifiers have in BiGG, VMH, KEGG or MetaCyc, so a group may be only a fragment of its pathway.

1. HMR_4593
   NAD+ + xylitol => D-xylulose + H+ + NADH  (cytosol)

2. HMR_8728
   D-glucuronate 1-phosphate + H2O => glucuronate + Pi  (cytosol)

3. HMR_8342
   H+ + L-xylulose + NADH => L-arabitol + NAD+  (cytosol)

4. (reversible) (HMR_8342_REV)
   L-arabitol + NAD+ => H+ + L-xylulose + NADH  (cytosol)

5. (reversible) (HMR_8353_REV)
   CO2 + L-xylulose => 3-dehydro-L-gulonate  (cytosol)

6. HMR_8352
   3-dehydro-L-gulonate + H+ + NADH => L-gulonate + NAD+  (cytosol)

7. (reversible) (HMR_8352_REV)
   L-gulonate + NAD+ => 3-dehydro-L-gulonate + H+ + NADH  (cytosol)

8. HMR_8353
   3-dehydro-L-gulonate => CO2 + L-xylulose  (cytosol)

9. HMR_8344
   glucuronate + H+ + NADPH => L-gulonate + NADP+  (endoplasmic reticulum)

10. (reversible) (HMR_8344_REV)
   L-gulonate + NADP+ => glucuronate + H+ + NADPH  (endoplasmic reticulum)